Degradation of aromatic compounds - Burkholderia sp. PAMC 28687
KEGG pathway bui01220
Organism: Burkholderia sp. PAMC 28687 (Prokaryotes > Bacteria > Betaproteobacteria > Burkholderia)
The steps and any description are KEGG's general ones. This genome's genes are matched to them by orthology.
Class: Pathway map

Microorganisms are known to be capable of degrading diverse chemical substances including man-made chemicals in the environment that are mostly aromatic compounds. This diagram illustrates combination patterns of reaction modules for biodegradation of aromatic compounds, consisting of three main types of ring dihydroxylation modules, followed by meta- or ortho-cleavage modules, together with an optional preprocessing module for converting methyl group to carboxyl group on the aromatic ring.

Benzoate degradation, benzoate => catechol / methylbenzoate => methylcatechol (module M00551, complete in this genome):
1) Benzoate => (1R,6S)-1,6-Dihydroxycyclohexa-2,4-diene-1-carboxylate. Benzoate + NADH + H+ + Oxygen <=> (1R,6S)-1,6-Dihydroxycyclohexa-2,4-diene-1-carboxylate + NAD+ (R05621, EC 1.14.12.10). Catalysed by benzoate/toluate 1,2-dioxygenase subunit alpha: AX768_26140; benzoate/toluate 1,2-dioxygenase subunit beta: AX768_26135; benzoate/toluate 1,2-dioxygenase reductase component: AX768_26130.
2) (1R,6S)-1,6-Dihydroxycyclohexa-2,4-diene-1-carboxylate => Catechol. (1R,6S)-1,6-Dihydroxycyclohexa-2,4-diene-1-carboxylate + NAD+ <=> Catechol + NADH + CO2 + H+ (R00813, EC 1.3.1.25). Catalysed by dihydroxycyclohexadiene carboxylate dehydrogenase: benD (AX768_26125).
3) New starting compound: Toluate => cis-1,2-Dihydroxy-4-methylcyclohexa-3,5-diene-1-carboxylate. Toluate + Oxygen + NADH + H+ <=> cis-1,2-Dihydroxy-4-methylcyclohexa-3,5-diene-1-carboxylate + NAD+ (R05290, EC 1.14.12.-). Catalysed by benzoate/toluate 1,2-dioxygenase subunit alpha: AX768_26140; benzoate/toluate 1,2-dioxygenase subunit beta: AX768_26135; benzoate/toluate 1,2-dioxygenase reductase component: AX768_26130.
4) cis-1,2-Dihydroxy-4-methylcyclohexa-3,5-diene-1-carboxylate => 4-Methylcatechol. cis-1,2-Dihydroxy-4-methylcyclohexa-3,5-diene-1-carboxylate + NAD+ <=> 4-Methylcatechol + CO2 + NADH + H+ (R05292, EC 1.3.1.67). Catalysed by dihydroxycyclohexadiene carboxylate dehydrogenase: benD.
5) New starting compound: o-Toluate => 1,2-Dihydroxy-6-methylcyclohexa-3,5-dienecarboxylate. o-Toluate + Oxygen + NADH + H+ <=> 1,2-Dihydroxy-6-methylcyclohexa-3,5-dienecarboxylate + NAD+ (R05428, EC 1.14.12.-). Catalysed by benzoate/toluate 1,2-dioxygenase subunit alpha: AX768_26140; benzoate/toluate 1,2-dioxygenase subunit beta: AX768_26135; benzoate/toluate 1,2-dioxygenase reductase component: AX768_26130.
6) 1,2-Dihydroxy-6-methylcyclohexa-3,5-dienecarboxylate => 2,3-Dihydroxytoluene. 1,2-Dihydroxy-6-methylcyclohexa-3,5-dienecarboxylate + NAD+ <=> 2,3-Dihydroxytoluene + NADH + CO2 + H+ (R05314, EC 1.3.1.68). Catalysed by dihydroxycyclohexadiene carboxylate dehydrogenase: benD.
7) New starting compound: m-Methylbenzoate => 1,6-Dihydroxy-5-methylcyclohexa-2,4-dienecarboxylate. m-Methylbenzoate + NADH + Oxygen + H+ <=> 1,6-Dihydroxy-5-methylcyclohexa-2,4-dienecarboxylate + NAD+ (R05665, EC 1.14.12.-). Catalysed by benzoate/toluate 1,2-dioxygenase subunit alpha: AX768_26140; benzoate/toluate 1,2-dioxygenase subunit beta: AX768_26135; benzoate/toluate 1,2-dioxygenase reductase component: AX768_26130.
8) 1,6-Dihydroxy-5-methylcyclohexa-2,4-dienecarboxylate => 2,3-Dihydroxytoluene. 1,6-Dihydroxy-5-methylcyclohexa-2,4-dienecarboxylate + NAD+ <=> 2,3-Dihydroxytoluene + CO2 + NADH + H+ (R05309, EC 1.3.1.-). Catalysed by dihydroxycyclohexadiene carboxylate dehydrogenase: benD.

Catechol ortho-cleavage, catechol => 3-oxoadipate (module M00568, complete in this genome):
1) Catechol => cis,cis-Muconate. Catechol + Oxygen <=> cis,cis-Muconate (R00817, EC 1.13.11.1). Catalysed by catechol 1,2-dioxygenase: AX768_26145.
2) cis,cis-Muconate <=> (S)-5-Oxo-2,5-dihydrofuran-2-acetate (R06989, EC 5.5.1.1). Catalysed by muconate cycloisomerase: AX768_26155.
3) (S)-5-Oxo-2,5-dihydrofuran-2-acetate <=> 2-Oxo-2,3-dihydrofuran-5-acetate (R06990, EC 5.3.3.4). Catalysed by muconolactone D-isomerase: AX768_26160.
4) 2-Oxo-2,3-dihydrofuran-5-acetate => 3-Oxoadipate. 2-Oxo-2,3-dihydrofuran-5-acetate + H2O <=> 3-Oxoadipate (R02991, EC 3.1.1.24). Catalysed by 3-oxoadipate enol-lactonase: AX768_00265, AX768_08930.

Further reactions:
2-Hydroxymuconate <=> gamma-Oxalocrotonate (R03966, EC 5.3.2.6). Catalysed by 4-oxalocrotonate tautomerase: AX768_22190.
2-Hydroxy-5-methyl-cis,cis-muconate <=> 2-Oxo-5-methyl-cis-muconate (R05389, EC 5.3.2.6). Catalysed by 4-oxalocrotonate tautomerase: AX768_22190.
4-Methylcatechol => 3-Methyl-cis,cis-hexadienedioate. 4-Methylcatechol + Oxygen <=> 3-Methyl-cis,cis-hexadienedioate (R05299, EC 1.13.11.1). Catalysed by catechol 1,2-dioxygenase: AX768_26145.
3-Methyl-cis,cis-hexadienedioate <=> 3-Methylmuconolactone (R09229, EC 5.5.1.1). Catalysed by muconate cycloisomerase: AX768_26155.
Toluate => cis-1,2-Dihydroxy-4-methylcyclohexa-3,5-diene-1-carboxylate. Toluate + Oxygen + NADPH + H+ <=> cis-1,2-Dihydroxy-4-methylcyclohexa-3,5-diene-1-carboxylate + NADP+ (R05291, EC 1.14.12.-). Catalysed by benzoate/toluate 1,2-dioxygenase subunit alpha: AX768_26140; benzoate/toluate 1,2-dioxygenase subunit beta: AX768_26135; benzoate/toluate 1,2-dioxygenase reductase component: AX768_26130.
cis-1,2-Dihydroxy-4-methylcyclohexa-3,5-diene-1-carboxylate => 4-Methylcatechol. cis-1,2-Dihydroxy-4-methylcyclohexa-3,5-diene-1-carboxylate + NADP+ <=> 4-Methylcatechol + CO2 + NADPH + H+ (R05293, EC 1.3.1.67). Catalysed by dihydroxycyclohexadiene carboxylate dehydrogenase: benD.
3,4-Dihydroxybenzoate => 3-Carboxy-cis,cis-muconate. 3,4-Dihydroxybenzoate + Oxygen <=> 3-Carboxy-cis,cis-muconate (R01631, EC 1.13.11.3). Catalysed by protocatechuate 3,4-dioxygenase, alpha subunit: AX768_24250; protocatechuate 3,4-dioxygenase, beta subunit: AX768_24255.
3-Carboxy-cis,cis-muconate => 2-Carboxy-2,5-dihydro-5-oxofuran-2-acetate. 2-Carboxy-2,5-dihydro-5-oxofuran-2-acetate <=> 3-Carboxy-cis,cis-muconate (R03307, EC 5.5.1.2). Catalysed by 3-carboxy-cis,cis-muconate cycloisomerase: AX768_08935, AX768_21625.
2-Carboxy-2,5-dihydro-5-oxofuran-2-acetate => 2-Oxo-2,3-dihydrofuran-5-acetate. 2-Carboxy-2,5-dihydro-5-oxofuran-2-acetate <=> 2-Oxo-2,3-dihydrofuran-5-acetate + CO2 (R03470, EC 4.1.1.44). Catalysed by 4-carboxymuconolactone decarboxylase: AX768_08925, AX768_14715.
4-Hydroxybenzoate => 3,4-Dihydroxybenzoate. 4-Hydroxybenzoate + Oxygen + NADPH + H+ <=> 3,4-Dihydroxybenzoate + NADP+ + H2O (R01298, EC 1.14.13.2). Catalysed by p-hydroxybenzoate 3-monooxygenase: AX768_24140.
Benzoate => (1R,6S)-1,6-Dihydroxycyclohexa-2,4-diene-1-carboxylate. Benzoate + NADPH + H+ + Oxygen <=> (1R,6S)-1,6-Dihydroxycyclohexa-2,4-diene-1-carboxylate + NADP+ (R05622, EC 1.14.12.10). Catalysed by benzoate/toluate 1,2-dioxygenase subunit alpha: AX768_26140; benzoate/toluate 1,2-dioxygenase subunit beta: AX768_26135; benzoate/toluate 1,2-dioxygenase reductase component: AX768_26130.
Phenol => 4-Hydroxybenzoate. 4-Hydroxybenzoate <=> Phenol + CO2 (R01238, EC 4.1.1.61). Catalysed by flavin prenyltransferase: AX768_13585.
epsilon-Caprolactone => 6-Hydroxyhexanoic acid. epsilon-Caprolactone + H2O <=> 6-Hydroxyhexanoic acid (R03751, EC 3.1.1.17). Catalysed by gluconolactonase: AX768_19240, AX768_28335, AX768_31025.
4-Hydroxyphenylacetate => 3,4-Dihydroxyphenylacetate. 4-Hydroxyphenylacetate + Oxygen + NADH + H+ <=> 3,4-Dihydroxyphenylacetate + NAD+ + H2O (R02698, EC 1.14.14.9). Catalysed by 4-hydroxyphenylacetate 3-monooxygenase: AX768_21460.
1-Hydroxymethylnaphthalene => 1-Naphthaldehyde. 1-Hydroxymethylnaphthalene + NAD+ <=> 1-Naphthaldehyde + NADH + H+ (R06917, EC 1.1.1.1). Catalysed by S-(hydroxymethyl)glutathione dehydrogenase / alcohol dehydrogenase: AX768_02700; alcohol dehydrogenase, propanol-preferring: AX768_20305, AX768_20310.
(2-Naphthyl)methanol => 2-Naphthaldehyde. (2-Naphthyl)methanol + NAD+ <=> 2-Naphthaldehyde + NADH + H+ (R06927, EC 1.1.1.1). Catalysed by S-(hydroxymethyl)glutathione dehydrogenase / alcohol dehydrogenase: AX768_02700; alcohol dehydrogenase, propanol-preferring: AX768_20305, AX768_20310.
2-Fluorobenzoate => 6-Fluorocyclohexadiene-cis,cis-1,2-diol-1-carboxylate. 2-Fluorobenzoate + NADH + H+ + Oxygen <=> 6-Fluorocyclohexadiene-cis,cis-1,2-diol-1-carboxylate + NAD+ (R08101, EC 1.14.12.10). Catalysed by benzoate/toluate 1,2-dioxygenase subunit alpha: AX768_26140; benzoate/toluate 1,2-dioxygenase subunit beta: AX768_26135; benzoate/toluate 1,2-dioxygenase reductase component: AX768_26130.
3-Fluorobenzoate => 5-Fluorocyclohexadiene-cis,cis-1,2-diol-1-carboxylate. 3-Fluorobenzoate + NADH + H+ + Oxygen <=> 5-Fluorocyclohexadiene-cis,cis-1,2-diol-1-carboxylate + NAD+ (R08109, EC 1.14.12.10). Catalysed by benzoate/toluate 1,2-dioxygenase subunit alpha: AX768_26140; benzoate/toluate 1,2-dioxygenase subunit beta: AX768_26135; benzoate/toluate 1,2-dioxygenase reductase component: AX768_26130.
5-Fluorocyclohexadiene-cis,cis-1,2-diol-1-carboxylate => 4-Fluorocatechol. 5-Fluorocyclohexadiene-cis,cis-1,2-diol-1-carboxylate + NAD+ <=> 4-Fluorocatechol + NADH + CO2 + H+ (R08112, EC 1.3.1.25). Catalysed by dihydroxycyclohexadiene carboxylate dehydrogenase: benD.
4-Fluorobenzoate => 4-Fluorocyclohexadiene-cis,cis-1,2-diol-1-carboxylate. 4-Fluorobenzoate + NADH + H+ + Oxygen <=> 4-Fluorocyclohexadiene-cis,cis-1,2-diol-1-carboxylate + NAD+ (R08110, EC 1.14.12.10). Catalysed by benzoate/toluate 1,2-dioxygenase subunit alpha: AX768_26140; benzoate/toluate 1,2-dioxygenase subunit beta: AX768_26135; benzoate/toluate 1,2-dioxygenase reductase component: AX768_26130.
4-Fluorocyclohexadiene-cis,cis-1,2-diol-1-carboxylate => 4-Fluorocatechol. 4-Fluorocyclohexadiene-cis,cis-1,2-diol-1-carboxylate + NAD+ <=> 4-Fluorocatechol + NADH + CO2 + H+ (R08113, EC 1.3.1.25). Catalysed by dihydroxycyclohexadiene carboxylate dehydrogenase: benD.

Modules complete in this genome:
Benzoate degradation, benzoate => catechol / methylbenzoate => methylcatechol (M00551)
Catechol ortho-cleavage, catechol => 3-oxoadipate (M00568)
